Valine, leucine, and isoleucine metabolism in Escherichia coli (genome 562.61487)
Subsystem of BiGGr 562_61487, a genome-scale metabolic model of Escherichia coli (genome 562.61487). It holds 16 reactions and 16 genes.
The model file names no subsystems; reactions are grouped by the subsystem or pathway that their identifiers have in BiGG, VMH, KEGG or MetaCyc, so a group may be only a fragment of its pathway.

1. 3-isopropylmalate dehydrogenase (IPMD), EC 1.1.1.85
   (2R,3S)-3-isopropylmalate(2-) + NAD(1-) → (2S)-2-isopropyl-3-oxosuccinate(2-) + hydron + NADH(2-)  (cytosol)
   Genes: FPCKPFFP_03700 or FPCKPFFP_00564

2. 2-Oxo-4-methyl-3-carboxypentanoate decarboxylation (OMCDC), EC 1.1.1.85
   (2S)-2-isopropyl-3-oxosuccinate(2-) + hydron → 4-methyl-2-oxopentanoate + CO2  (cytosol)
   Genes: none (spontaneous)

3. leucine transaminase (irreversible) (LEUTAi), EC 2.6.1.42, 2.6.1.6, 2.6.1.67
   4-methyl-2-oxopentanoate + L-glutamate(1-) → 2-oxoglutarate(2-) + L-leucine zwitterion  (cytosol)
   Genes: FPCKPFFP_02772 or FPCKPFFP_03143

4. isoleucine transaminase (ILETA), EC 2.6.1.42
   2-oxoglutarate(2-) + L-isoleucine zwitterion ⇌ (S)-3-methyl-2-oxovalerate + L-glutamate(1-)  (cytosol)
   Genes: FPCKPFFP_02772

5. valine transaminase (VALTA), EC 2.6.1.42, 2.6.1.6
   2-oxoglutarate(2-) + L-valine zwitterion ⇌ 3-methyl-2-oxobutanoate + L-glutamate(1-)  (cytosol)
   Genes: FPCKPFFP_02772

6. 2-isopropylmalate synthase (IPPS), EC 2.3.3.13
   3-methyl-2-oxobutanoate + acetyl-CoA(4-) + H2O → (2S)-2-isopropylmalate(2-) + coenzyme A(4-) + hydron  (cytosol)
   Genes: FPCKPFFP_03701

7. 2-isopropylmalate hydratase (IPPMIb), EC 4.2.1.33
   2-isopropylmaleate(2-) + H2O ⇌ (2S)-2-isopropylmalate(2-)  (cytosol)
   Genes: FPCKPFFP_03698 and FPCKPFFP_03699

8. 2-aceto-2-hydroxybutanoate synthase (ACHBS), EC 2.2.1.6
   2-oxobutanoate + hydron + pyruvate → (S)-2-acetyl-2-hydroxybutanoate + CO2  (cytosol)
   Genes: (FPCKPFFP_02676 and FPCKPFFP_02677) or (FPCKPFFP_03703 and FPCKPFFP_03704)

9. ketol-acid reductoisomerase (2-Acetolactate) (KARA2), EC 1.1.1.86
   (S)-2-acetyl-2-hydroxybutanoate + hydron + NADPH(4-) ⇌ (2R,3R)-2,3-dihydroxy-3-methylpentanoate + NADP(3-)  (cytosol)
   Genes: FPCKPFFP_02776

10. Dihydroxy-acid dehydratase (2,3-dihydroxy-3-methylpentanoate) (DHAD2), EC 4.2.1.9
   (2R,3R)-2,3-dihydroxy-3-methylpentanoate → (S)-3-methyl-2-oxovalerate + H2O  (cytosol)
   Genes: FPCKPFFP_02773

11. ketol-acid reductoisomerase (2,3-dihydroxy-3-methylbutanoate) (KARA1), EC 1.1.1.383, 1.1.1.86
   (R)-2,3-dihydroxy-3-methylbutanoate + NADP(3-) ⇌ (2S)-2-hydroxy-2-methyl-3-oxobutanoate + hydron + NADPH(4-)  (cytosol)
   Genes: FPCKPFFP_02776

12. acetolactate synthase (ACLS), EC 2.2.1.6
   hydron + 2 pyruvate → (2S)-2-hydroxy-2-methyl-3-oxobutanoate + CO2  (cytosol)
   Genes: (FPCKPFFP_03703 and FPCKPFFP_03704) or (FPCKPFFP_02676 and FPCKPFFP_02677)

13. Valine-pyruvate aminotransferase (VPAMTr), EC 2.6.1.66
   3-methyl-2-oxobutanoate + L-alanine ⇌ pyruvate + L-valine zwitterion  (cytosol)
   Genes: FPCKPFFP_02570

14. dihydroxy-acid dehydratase (2,3-dihydroxy-3-methylbutanoate) (DHAD1), EC 4.2.1.9
   (R)-2,3-dihydroxy-3-methylbutanoate → 3-methyl-2-oxobutanoate + H2O  (cytosol)
   Genes: FPCKPFFP_02773

15. 3-isopropylmalate dehydratase (IPPMIa), EC 4.2.1.33
   (2R,3S)-3-isopropylmalate(2-) ⇌ 2-isopropylmaleate(2-) + H2O  (cytosol)
   Genes: FPCKPFFP_03698 and FPCKPFFP_03699

16. L-threonine deaminase (THRD_L), EC 4.3.1.19
   L-threonine zwitterion → 2-oxobutanoate + ammonium  (cytosol)
   Genes: FPCKPFFP_02774 or FPCKPFFP_02111

Genes: FPCKPFFP_02772, FPCKPFFP_03698, FPCKPFFP_03699, FPCKPFFP_02676, FPCKPFFP_02677, FPCKPFFP_03703, FPCKPFFP_03704, FPCKPFFP_02773, FPCKPFFP_03143, FPCKPFFP_03700, FPCKPFFP_00564, FPCKPFFP_02776, FPCKPFFP_03701, FPCKPFFP_02774, FPCKPFFP_02111, FPCKPFFP_02570